One subsystem of Oryza_sativa_SEED_model (dengxiao01/model_contorl), a genome-scale metabolic model of Oryza sativa: 3 reactions and 2 genes.
The model file names no subsystems; reactions are grouped by the subsystem or pathway that their identifiers have in BiGG, VMH, KEGG or MetaCyc, so a group may be only a fragment of its pathway.

reaction | equation | compartment | EC | gene rule | PMID
ATP:NADH 2'-phosphotransferase | ATP + NADH => NADPH + ADP + H+ | cytosol_0 | 2.7.1.86 | LOC_Os05g32210.1 or LOC_Os01g72690.1 | -
ATP:NADH 2'-phosphotransferase | ATP + NADH => NADPH + ADP + H+ | peroxisome_0 | 2.7.1.86 | LOC_Os05g32210.1 or LOC_Os01g72690.1 | -
RXN-7703 | H2O + NADPH <=> NADH + Phosphate | cytosol_0 | 3.1.3.- | unknown gene | -

Subsystem: NAD/NADH phosphorylation and dephosphorylation